KBase model GCF_000576555.1: Valine, leucine and isoleucine biosynthesis
Organism: Hymenobacter swuensis DY53
9 reactions and 7 genes.
The model file names no subsystems; reactions are grouped by the subsystem or pathway that their identifiers have in BiGG, VMH, KEGG or MetaCyc, so a group may be only a fragment of its pathway.

reaction | equation | compartment | EC | gene rule | PMID
acetyl-CoA:3-methyl-2-oxobutanoate C-acetyltransferase (thioester-hydrolysing, carboxymethyl-forming) | H2O + Acetyl-CoA + 3-Methyl-2-oxobutanoate -> CoA + H+ + 2-Isopropylmalate | cytosol | 2.3.3.13, 4.1.3.12 | HSW_RS15610 | -
2-Isopropylmalate hydro-lyase | 2-Isopropylmalate <-> H2O + 2-Isopropylmaleate | cytosol | 4.2.1.33 | HSW_RS15620 or HSW_RS15615 or (HSW_RS15620 and HSW_RS15615) | -
3-Isopropylmalate hydro-lyase | 3-Isopropylmalate <-> H2O + 2-Isopropylmaleate | cytosol | 4.2.1.33 | HSW_RS15620 or HSW_RS15615 or (HSW_RS15620 and HSW_RS15615) | -
(S)-2-Aceto-2-hydroxybutanoate:NADP+ oxidoreductase (isomerizing) | 2-Aceto-2-hydroxybutanoate <-> (R)-3-Hydroxy-3-methyl-2-oxopentanoate | cytosol | 1.1.1.86, 5.4.99.3 | HSW_RS15595 | -
(R)-2,3-Dihydroxy-3-methylpentanoate:NADP+ oxidoreductase (isomerizing) | NADP + 2,3-Dihydroxy-3-methylvalerate <-> NADPH + H+ + (R)-3-Hydroxy-3-methyl-2-oxopentanoate | cytosol | 1.1.1.86 | HSW_RS15595 | -
3-Isopropylmalate:NAD+ oxidoreductase | NAD + 3-Isopropylmalate <-> NADH + H+ + 2-isopropyl-3-oxosuccinate | cytosol | 1.1.1.85 | HSW_RS15625 | -
L-Isoleucine:NAD+ oxidoreductase(deaminating) | H2O + NAD + L-Isoleucine <-> NADH + NH3 + H+ + 3MOP | cytosol | 1.4.1.9 | HSW_RS21335 | -
(R)-2,3-Dihydroxy-3-methylpentanoate hydro-lyase | 2,3-Dihydroxy-3-methylvalerate -> H2O + 3MOP | cytosol | 4.2.1.9 | HSW_RS15580 | -
(R)-2,3-Dihydroxy-3-methylbutanoate:NADP+ oxidoreductase (isomerizing) | NADP + 2,3-Dihydroxy-isovalerate <-> NADPH + H+ + 2-Oxo-3-hydroxyisovalerate | cytosol | 1.1.1.86 | HSW_RS15595 | -